One subsystem of Path2Models BMID000000141096, a genome-scale metabolic model of Acinetobacter baumannii (strain AB0057): 13 reactions and 23 genes.
The model assigns no subsystems; reactions are grouped by the KEGG pathway of their KEGG reaction, so a group may be only a fragment of its pathway. Arrows are two-way because the pipeline did not curate directions.

reaction | equation | compartment | EC | gene rule | PMID
(5-Glutamyl)-peptide:amino-acid 5-glutamyltransferase | H2O + R-S-Glutathione ⇌ H(+) + R-S-Cysteinylglycine + L-glutamate | intracellular | 2.3.2.2 | AB57_0958 | -
R04951 | H2O + R-S-Cysteinylglycine ⇌ S-alkyl-L-cysteine + glycine | intracellular | 3.4.11.1, 3.4.11.2, 3.4.11.23, 3.4.13.- | AB57_2424 or AB57_0318 or AB57_2628 | -
gamma-L-glutamyl-L-cysteine:glycine ligase (ADP-forming) | H(+) + glutathione + ADP + phosphate ⇌ glycine + ATP + L-gamma-glutamyl-L-cysteinate(1-) | intracellular | 6.3.2.3 | AB57_3788 or MetaCyc_GHQY_3778_MONOMER | -
L-glutamate:L-cysteine gamma-ligase (ADP-forming) | H(+) + L-gamma-glutamyl-L-cysteinate(1-) + ADP + phosphate ⇌ ATP + L-cysteine zwitterion + L-glutamate | intracellular | 6.3.2.2 | AB57_3819 or MetaCyc_GHQY_3809_MONOMER | -
L-cysteinylglycine dipeptidase | H2O + L-cysteinylglycine ⇌ glycine + L-cysteine zwitterion | intracellular | 3.4.11.1, 3.4.11.2, 3.4.11.23, 3.4.13.-, 3.4.13.18, 3.4.13.3 | AB57_2424 or AB57_0318 or AB57_2628 or MetaCyc_GHQY_2415_MONOMER | -
glutathione gamma-glutamylaminopeptidase | H2O + glutathione ⇌ L-cysteinylglycine + L-glutamate | intracellular | 2.3.2.2, 3.4.11.4, 3.4.19.13 | AB57_0958 | -
glutathione:L-amino-acid 5-glutamyltransferase | H(+) + an L-amino acid + glutathione ⇌ 5-L-glutamyl amino acid + L-cysteinylglycine | intracellular | 2.3.2.2 | AB57_0958 or MetaCyc_GHQY_976_MONOMER | -
(5-L-Glutamyl)-L-amino-acid 5-glutamyltransferase (cyclizing) | H(+) + an L-amino acid + 5-oxo-L-prolinate ⇌ 5-L-glutamyl amino acid | intracellular | 2.3.2.4 | - | -
5-oxo-L-proline amidohydrolase (ATP-hydrolysing) | 2 H2O + ATP + 5-oxo-L-prolinate ⇌ H(+) + ADP + L-glutamate + phosphate | intracellular | 3.5.2.9 | - | -
Isocitrate:NADP+ oxidoreductase (decarboxylating) | CO(2) + 2-oxoglutarate + NADPH ⇌ NADP(+) + isocitrate(3-) | intracellular | 1.1.1.42 | AB57_2919 or AB57_2921 | -
RX:glutathione R-transferase | hexyl group + R-S-Glutathione ⇌ glutathione + RX | intracellular | 2.5.1.18 | AB57_0176 or AB57_0484 or AB57_0697 or AB57_1332 or AB57_1335 or AB57_1724 or AB57_2419 or AB57_3918 | -
glutathione:hydrogen-peroxide oxidoreductase | hydrogen peroxide + 2 glutathione ⇌ glutathione disulfide(2-) + 2 H2O | intracellular | 1.11.1.9 | AB57_0196 or AB57_1701 | -
gamma-L-glutamyl-L-cysteinyl-glycine:spermidine ligase (ADP-forming) | H(+) + glutathionylspermidinium(2+) + ADP + phosphate ⇌ spermidine(3+) + ATP + glutathione | intracellular | 6.3.1.8, 6.3.1.9 | MetaCyc_GHQY_35_MONOMER | -

Genes: AB57_2424, AB57_0318, AB57_2628, AB57_0958, AB57_0196, AB57_1701, AB57_2919, AB57_2921, AB57_3788, MetaCyc_GHQY_3778_MONOMER, AB57_3819, MetaCyc_GHQY_3809_MONOMER, MetaCyc_GHQY_2415_MONOMER, MetaCyc_GHQY_976_MONOMER, AB57_0176, AB57_0484, AB57_0697, AB57_1332, AB57_1335, AB57_1724, AB57_2419, AB57_3918, MetaCyc_GHQY_35_MONOMER

Subsystem: Glutathione metabolism